# Metabolic pathways - Populus trichocarpa (black cottonwood) (part 11 of 13)
KEGG pathway pop01100
Organism: Populus trichocarpa (black cottonwood) (Eukaryotes > Plants > Eudicots > Willow family)
Projected from a reference pathway through KEGG orthologs, so not all of it need apply to this organism.

Further reactions:
N-Formyl-4-amino-5-aminomethyl-2-methylpyrimidine <=> 4-Amino-5-aminomethyl-2-methylpyrimidine. N-Formyl-4-amino-5-aminomethyl-2-methylpyrimidine + H2O <=> 4-Amino-5-aminomethyl-2-methylpyrimidine + Formate (R11313, EC 3.5.1.-). Catalysed by formylaminopyrimidine deformylase / aminopyrimidine aminohydrolase: 7471111.
4-Amino-5-aminomethyl-2-methylpyrimidine <=> 4-Amino-5-hydroxymethyl-2-methylpyrimidine. 4-Amino-5-aminomethyl-2-methylpyrimidine + H2O <=> 4-Amino-5-hydroxymethyl-2-methylpyrimidine + Ammonia (R09993, EC 3.5.99.-). Catalysed by formylaminopyrimidine deformylase / aminopyrimidine aminohydrolase: 7471111; thiamine phosphate phosphatase / amino-HMP aminohydrolase: 18104096, 7487204.
Androstenedione <=> 5alpha-Androstane-3,17-dione. 5alpha-Androstane-3,17-dione + NADP+ <=> Androstenedione + NADPH + H+ (R10242, EC 1.3.1.22). Catalysed by 3-oxo-5-alpha-steroid 4-dehydrogenase 3 / polyprenol reductase: 7463988, 7477843.
Estrone <=> Estradiol-17beta. Estradiol-17beta + NAD+ <=> Estrone + NADH + H+ (R02352, EC 1.1.1.62). Catalysed by 17beta-estradiol 17-dehydrogenase / very-long-chain 3-oxoacyl-CoA reductase: 7477061, 7477062, 7477063, 7494801, 7494803.
Estriol <=> 16alpha-Hydroxyestrone. Estriol + NAD+ <=> 16alpha-Hydroxyestrone + NADH + H+ (R04681, EC 1.1.1.62). Catalysed by 17beta-estradiol 17-dehydrogenase / very-long-chain 3-oxoacyl-CoA reductase: 7477061, 7477062, 7477063, 7494801, 7494803.
Estriol <=> 16alpha-Hydroxyestrone. Estriol + NADP+ <=> 16alpha-Hydroxyestrone + NADPH + H+ (R04682, EC 1.1.1.62). Catalysed by 17beta-estradiol 17-dehydrogenase / very-long-chain 3-oxoacyl-CoA reductase: 7477061, 7477062, 7477063, 7494801, 7494803.
Estrone <=> Estradiol-17beta. Estradiol-17beta + NADP+ <=> Estrone + NADPH + H+ (R02353, EC 1.1.1.62). Catalysed by 17beta-estradiol 17-dehydrogenase / very-long-chain 3-oxoacyl-CoA reductase: 7477061, 7477062, 7477063, 7494801, 7494803.
Thymidine <=> dTMP. ATP + Thymidine <=> ADP + dTMP (R01567, EC 2.7.1.21). Catalysed by thymidine kinase: 18099758, 18106026, 7458262.
dTMP <=> dTDP. dTDP + H2O <=> dTMP + Orthophosphate (R02092, EC 3.6.1.5). Catalysed by apyrase: 18098053, 7478588, 7481587, 7498171; apyrase: 18109412, 7469858, 7469860, 7489644.
dTDP <=> dTTP. dTTP + H2O <=> dTDP + Orthophosphate (R02095, EC 3.6.1.5). Catalysed by apyrase: 18098053, 7478588, 7481587, 7498171; apyrase: 18109412, 7469858, 7469860, 7489644.
dTTP <=> dTMP. dTTP + H2O <=> dTMP + Diphosphate (R11323, EC 3.6.1.9). Catalysed by ectonucleotide pyrophosphatase/phosphodiesterase family member 1/3: 18107690, 7484671.
Thymidine <=> dTMP. dTMP + H2O <=> Thymidine + Orthophosphate (R01569, EC 3.1.3.5, 3.1.3.89). Catalysed by 5'/3'-nucleotidase: 18096798, 18102519, 7485728; 5'-deoxynucleotidase: 7465985, 7485934.
8-Amino-7-oxononanoate <=> 7,8-Diaminononanoate. Spermidine + 8-Amino-7-oxononanoate <=> N-(3-Aminopropyl)-4-aminobutanal + 7,8-Diaminononanoate (R13517, EC 2.6.1.127). Catalysed by bifunctional dethiobiotin synthetase / spermidine---8-amino-7-oxononanoate transaminase: 18100519.
7,8-Diaminononanoate <=> 8-Amino-7-(carboxyamino)nonanoate. 7,8-Diaminononanoate + CO2 <=> 8-Amino-7-(carboxyamino)nonanoate (R12933, EC 6.3.3.3). Catalysed by bifunctional dethiobiotin synthetase / spermidine---8-amino-7-oxononanoate transaminase: 18100519.
Biotin <=> Biotinyl-5'-AMP. ATP + Biotin <=> Diphosphate + Biotinyl-5'-AMP (R01074, EC 6.3.4.10, 6.3.4.11, 6.3.4.15, 6.3.4.9). Catalysed by biotin---protein ligase: 7460934, 7495112.
Biotinyl-5'-AMP <=> Holo-[carboxylase]. Biotinyl-5'-AMP + Apo-[carboxylase] <=> AMP + Holo-[carboxylase] (R05145, EC 6.3.4.10, 6.3.4.11, 6.3.4.15, 6.3.4.9). Catalysed by biotin---protein ligase: 7460934, 7495112.
Allantoate <=> (S)-Ureidoglycine. Allantoate + H2O <=> (S)-Ureidoglycine + Ammonia + CO2 (R02423, EC 3.5.3.9). Catalysed by allantoate deiminase: 18094644.
(S)-Ureidoglycine <=> (S)-Ureidoglycolate. (S)-Ureidoglycine + H2O <=> (S)-Ureidoglycolate + Ammonia (R05554, EC 3.5.3.26). Catalysed by (S)-ureidoglycine aminohydrolase: 18094552, 18096895.
(S)-Ureidoglycolate <=> Ammonia + Glyoxylate. (S)-Ureidoglycolate + H2O <=> Glyoxylate + 2 Ammonia + CO2 (R00469, EC 3.5.1.116). Catalysed by ureidoglycolate amidohydrolase: 7498032.
Urea <=> HCO3-. Urea + 2 H2O <=> HCO3- + 2 Ammonia (R13420, EC 3.5.1.5). Catalysed by urease: 7480924.
HCO3- <=> CO2. HCO3- + H+ <=> CO2 + H2O (R10092, EC 4.2.1.1). Catalysed by carbonic anhydrase: 18101694, 7453765, 7457737, 7460782, 7468858, 7472540, 7485034, 7496826; carbonic anhydrase: 18098216, 18100131, 7463303, 7465269, 7468921, 7473601, 7491942, 7496119.
ADP-glucose <=> D-Glucose 1-phosphate. ADP-glucose + H2O <=> AMP + D-Glucose 1-phosphate (R00951, EC 3.6.1.21). Catalysed by ADP-sugar diphosphatase: 7465820.
Starch <=> Dextrin. Starch <=> Dextrin + Maltose (R02112, EC 3.2.1.1, 3.2.1.2). Catalysed by alpha-amylase: 18102525, 18109585, 7467891, 7496889; beta-amylase: 18096774, 18096911, 18107014, 7461768, 7465329, 7467061, 7475438, 7491925, 7494080, 7494763, 7496966.
Maltodextrin <=> Maltose. Maltodextrin + H2O <=> Maltose (R11262, EC 3.2.1.1, 3.2.1.2). Catalysed by alpha-amylase: 18102525, 18109585, 7467891, 7496889; beta-amylase: 18096774, 18096911, 18107014, 7461768, 7465329, 7467061, 7475438, 7491925, 7494080, 7494763, 7496966.
Maltose <=> D-Glucose. Maltose + H2O <=> 2 D-Glucose (R00028, EC 3.2.1.20). Catalysed by alpha-glucosidase: 112323401, 7455044, 7455046, 7491387.
Maltose <=> D-Glucose. Amylose + n D-Glucose <=> n Maltose (R05196, EC 2.4.1.25). Catalysed by 4-alpha-glucanotransferase: 7456959, 7458898, 7479637.
6-Pyruvoyltetrahydropterin <=> 6-Lactoyl-5,6,7,8-tetrahydropterin. 6-Lactoyl-5,6,7,8-tetrahydropterin + NADP+ <=> 6-Pyruvoyltetrahydropterin + NADPH + H+ (R04285, EC 1.1.1.184). Catalysed by carbonyl reductase 1: 18104597, 7457587, 7484898.
7,8-Dihydrobiopterin <=> Sepiapterin. 7,8-Dihydrobiopterin + NADP+ <=> Sepiapterin + NADPH + H+ (R02975, EC 1.1.1.184). Catalysed by carbonyl reductase 1: 18104597, 7457587, 7484898.
4a-Hydroxytetrahydrobiopterin <=> Dihydrobiopterin. 4a-Hydroxytetrahydrobiopterin <=> Dihydrobiopterin + H2O (R04734, EC 4.2.1.96). Catalysed by 4a-hydroxytetrahydrobiopterin dehydratase: 18095293, 18103840, 7457592, 7471834.
O-Acetyl-L-serine <=> S-Sulfo-L-cysteine. O-Acetyl-L-serine + Thiosulfate <=> S-Sulfo-L-cysteine + Acetate (R03132, EC 2.5.1.144). Catalysed by S-sulfo-L-cysteine synthase (O-acetyl-L-serine-dependent): 18108274.
Naringenin <=> Naringenin 7-O-beta-D-glucoside. Naringenin 7-O-beta-D-glucoside + H2O <=> Naringenin + beta-D-Glucose (R13081, EC 3.2.1.21). Catalysed by beta-glucosidase: 18101285, 7469892, 7478601, 7481491, 7489657, 7490874; beta-glucosidase: 18095620, 18097400, 18103692, 7462477.
Apigenin <=> Luteolin. Apigenin + [Reduced NADPH---hemoprotein reductase] + Oxygen <=> Luteolin + [Oxidized NADPH---hemoprotein reductase] + H2O (R06537, EC 1.14.14.82). Catalysed by flavonoid 3'-monooxygenase: 7482418.
Apigenin <=> Naringenin. Naringenin + [Reduced NADPH---hemoprotein reductase] + Oxygen <=> Apigenin + [Oxidized NADPH---hemoprotein reductase] + 2 H2O (R12278, EC 1.14.19.76). Catalysed by flavone synthase II: 18098816, 7473876.
Tyramine <=> 4-Hydroxyphenylacetaldehyde. Tyramine + H2O + Oxygen <=> 4-Hydroxyphenylacetaldehyde + Ammonia + Hydrogen peroxide (R02382, EC 1.4.3.21). Catalysed by primary-amine oxidase: 18094397, 7453796, 7458050, 7473402, 7474212, 7474213, 7474214, 7477811, 7492380.
Very-long-chain acyl-CoA <=> Very-long-chain trans-2,3-dehydroacyl-CoA. Very-long-chain acyl-CoA + NADP+ <=> Very-long-chain trans-2,3-dehydroacyl-CoA + NADPH + H+ (R10828, EC 1.3.1.93). Catalysed by very-long-chain enoyl-CoA reductase: 7458148, 7467545.
1,3-Diaminopropane <=> 3-Aminopropanal. 1,3-Diaminopropane + Oxygen + H2O <=> 3-Aminopropanal + Ammonia + Hydrogen peroxide (R03139, EC 1.4.3.21). Catalysed by primary-amine oxidase: 18094397, 7453796, 7458050, 7473402, 7474212, 7474213, 7474214, 7477811, 7492380.
(S)-4-Hydroxymandelonitrile <=> Dhurrin. Dhurrin + H2O <=> (S)-4-Hydroxymandelonitrile + beta-D-Glucose (R10035, EC 3.2.1.21). Catalysed by beta-glucosidase: 127904853, 127904951, 127904953, 127904954, 127905053, 18094949, 18094953, 18094967, 18095871, 18097263, 18099024, 18108692, 18109465, 7456809, 7458280, 7462841, 7472982, 7472983, 7472984, 7474389, 7487049, 7498208; beta-glucosidase: 18101285, 7469892, 7478601, 7481491, 7489657, 7490874; beta-glucosidase: 18095620, 18097400, 18103692, 7462477.
Sphinganine <=> Sphinganine 1-phosphate. ATP + Sphinganine <=> ADP + Sphinganine 1-phosphate (R02976, EC 2.7.1.91). Catalysed by sphingosine kinase: 7495267.
Sphinganine 1-phosphate <=> Ethanolamine phosphate. Sphinganine 1-phosphate <=> Ethanolamine phosphate + Hexadecanal (R02464, EC 4.1.2.27). Catalysed by sphinganine-1-phosphate aldolase: 7481207.
Sphinganine <=> Dihydroceramide. Dihydroceramide + H2O <=> Fatty acid + Sphinganine (R06518, EC 3.5.1.23). Catalysed by dihydroceramidase: 112326086, 7495849; neutral ceramidase: 7468593, 7478556, 7487445, 7496882.
Dihydroceramide <=> Phytoceramide. Dihydroceramide + 2 Ferrocytochrome b5 + Oxygen + 2 H+ <=> Phytoceramide + 2 Ferricytochrome b5 + H2O (R06526, EC 1.14.18.5). Catalysed by sphinganine C4-monooxygenase: 7480734, 7492502.
Sphinganine <=> Phytosphingosine. Sphinganine + 2 Ferrocytochrome b5 + Oxygen + 2 H+ <=> Phytosphingosine + 2 Ferricytochrome b5 + H2O (R06525, EC 1.14.18.5). Catalysed by sphinganine C4-monooxygenase: 7480734, 7492502.
Phytosphingosine <=> Phytoceramide. Phytoceramide + H2O <=> Fatty acid + Phytosphingosine (R06528, EC 3.5.1.23). Catalysed by neutral ceramidase: 7468593, 7478556, 7487445, 7496882.
N-Acylsphingosine <=> Ceramide 1-phosphate. ATP + N-Acylsphingosine <=> ADP + Ceramide 1-phosphate (R01495, EC 2.7.1.138). Catalysed by ceramide kinase: 18098404.
N-Acylsphingosine <=> Sphingosine. Acyl-CoA + Sphingosine <=> CoA + N-Acylsphingosine (R01496, EC 2.3.1.291, 2.3.1.297). Catalysed by very-long-chain ceramide synthase: 18105715, 7466946, 7485944; ceramide synthase: 18097787, 7457532.
N-Acylsphingosine <=> Glucosylceramide. Glucosylceramide + H2O <=> D-Glucose + N-Acylsphingosine (R01498, EC 3.2.1.45). Catalysed by non-lysosomal glucosylceramidase: 18098347, 18111124, 7455253, 7493203.
S-(Hydroxymethyl)glutathione <=> S-Formylglutathione. S-(Hydroxymethyl)glutathione + NAD+ <=> S-Formylglutathione + NADH + H+ (R06983, EC 1.1.1.284). Catalysed by S-(hydroxymethyl)glutathione dehydrogenase / alcohol dehydrogenase: 7461480, 7464412, 7484069, 7491072, 7496883.
S-Formylglutathione <=> Formate. S-Formylglutathione + H2O <=> Formate + Glutathione (R00527, EC 3.1.2.12). Catalysed by S-formylglutathione hydrolase: 7473598.
(GlcNAc)2 (Man)5 (Asn)1 <=> (GlcNAc)3 (Man)5 (Asn)1. UDP-N-acetyl-D-glucosamine + G00012 <=> UDP + G00013 (R05983, EC 2.4.1.101). Catalysed by alpha-1,3-mannosyl-glycoprotein beta-1,2-N-acetylglucosaminyltransferase: 18098157, 7474891.
D-Galacturonate <=> 1-Phospho-alpha-D-galacturonate. ATP + D-Galacturonate <=> ADP + 1-Phospho-alpha-D-galacturonate (R01980, EC 2.7.1.44). Catalysed by galacturonokinase: 7485481.
Molybdoenzyme molybdenum cofactor <=> Thio-molybdenum cofactor. Molybdoenzyme molybdenum cofactor + L-Cysteine + Reduced acceptor + H+ <=> Thio-molybdenum cofactor + L-Alanine + H2O + Acceptor (R11583, EC 2.8.1.9). Catalysed by molybdenum cofactor sulfurtransferase: 7483072.
Dopamine <=> 3,4-Dihydroxyphenylacetaldehyde. Dopamine + H2O + Oxygen <=> 3,4-Dihydroxyphenylacetaldehyde + Ammonia + Hydrogen peroxide (R04300, EC 1.4.3.21). Catalysed by primary-amine oxidase: 18094397, 7453796, 7458050, 7473402, 7474212, 7474213, 7474214, 7477811, 7492380.
gamma-L-Glutamyl-L-cysteine <=> 5-Oxoproline + L-Cysteine (R02743, EC 4.3.2.9). Catalysed by gamma-glutamylcyclotransferase, plant: 18100791, 18107563, 7469146.
5-Oxoproline <=> L-Glutamate. ATP + 5-Oxoproline + 2 H2O <=> ADP + Orthophosphate + L-Glutamate (R00251, EC 3.5.2.9). Catalysed by 5-oxoprolinase (ATP-hydrolysing): 7493539.
Propanoate <=> Propanoyl-CoA. ATP + Propanoate + CoA <=> AMP + Diphosphate + Propanoyl-CoA (R00925, EC 6.2.1.1). Catalysed by acetyl-CoA synthetase: 7458000.
D-Tagatose 6-phosphate <=> D-Tagatose 1,6-bisphosphate. D-Tagatose 6-phosphate + ATP <=> D-Tagatose 1,6-bisphosphate + ADP (R03236, EC 2.7.1.11). Catalysed by 6-phosphofructokinase 1: 18097075, 18105991, 18107666, 7480192, 7497624.
D-Tagatose 6-phosphate <=> D-Tagatose 1,6-bisphosphate. CTP + D-Tagatose 6-phosphate <=> CDP + D-Tagatose 1,6-bisphosphate (R03237, EC 2.7.1.11). Catalysed by 6-phosphofructokinase 1: 18097075, 18105991, 18107666, 7480192, 7497624.
D-Tagatose 6-phosphate <=> D-Tagatose 1,6-bisphosphate. UTP + D-Tagatose 6-phosphate <=> UDP + D-Tagatose 1,6-bisphosphate (R03238, EC 2.7.1.11). Catalysed by 6-phosphofructokinase 1: 18097075, 18105991, 18107666, 7480192, 7497624.
D-Tagatose 6-phosphate <=> D-Tagatose 1,6-bisphosphate. ITP + D-Tagatose 6-phosphate <=> IDP + D-Tagatose 1,6-bisphosphate (R03239, EC 2.7.1.11). Catalysed by 6-phosphofructokinase 1: 18097075, 18105991, 18107666, 7480192, 7497624.
D-myo-Inositol 1,4,5-trisphosphate <=> 1D-myo-Inositol 1,4-bisphosphate. D-myo-Inositol 1,4,5-trisphosphate + H2O <=> 1D-myo-Inositol 1,4-bisphosphate + Orthophosphate (R03394, EC 3.1.3.56). Catalysed by type I inositol polyphosphate 5-phosphatase IP5P1/2: 18094202, 7491901.
1D-myo-Inositol 1,4-bisphosphate <=> myo-Inositol 4-phosphate. 1D-myo-Inositol 1,4-bisphosphate + H2O <=> myo-Inositol 4-phosphate + Orthophosphate (R03393, EC 3.1.3.57). Catalysed by 3'(2'), 5'-bisphosphate nucleotidase / inositol polyphosphate 1-phosphatase: 7479141, 7486102.
myo-Inositol 4-phosphate <=> myo-Inositol. myo-Inositol 4-phosphate + H2O <=> myo-Inositol + Orthophosphate (R01186, EC 3.1.3.25). Catalysed by myo-inositol-1(or 4)-monophosphatase: 112325746, 7476714; inositol-phosphate phosphatase / L-galactose 1-phosphate phosphatase: 112323239, 18106030, 7455821, 7458515; inositol-phosphate phosphatase / L-galactose 1-phosphate phosphatase / histidinol-phosphatase: 7464008.
D-myo-Inositol 1,4,5-trisphosphate <=> 1D-myo-Inositol 1,3,4,5-tetrakisphosphate. 1D-myo-Inositol 1,3,4,5-tetrakisphosphate + H2O <=> D-myo-Inositol 1,4,5-trisphosphate + Orthophosphate (R03434, EC 3.1.3.62). Catalysed by multiple inositol-polyphosphate phosphatase / 2,3-bisphosphoglycerate 3-phosphatase: 7462092, 7464624.
1D-myo-Inositol 1,3,4,5-tetrakisphosphate <=> 1D-myo-Inositol 1,3,4-trisphosphate. ATP + 1D-myo-Inositol 1,3,4-trisphosphate <=> ADP + 1D-myo-Inositol 1,3,4,5-tetrakisphosphate (R03428, EC 2.7.1.159). Catalysed by inositol-1,3,4-trisphosphate 5/6-kinase / inositol-tetrakisphosphate 1-kinase: 18094146, 18108288, 7469654, 7489780, 7491867; inositol-1,3,4-trisphosphate 5/6-kinase: 7472542.
D-myo-Inositol 1,4,5-trisphosphate <=> 1D-myo-Inositol 1,4,5,6-tetrakisphosphate. ATP + D-myo-Inositol 1,4,5-trisphosphate <=> ADP + 1D-myo-Inositol 1,4,5,6-tetrakisphosphate (R05800, EC 2.7.1.151). Catalysed by inositol-polyphosphate multikinase: 7457590, 7484353.
1D-myo-Inositol 1,4,5,6-tetrakisphosphate <=> 1D-myo-Inositol 1,3,4,5,6-pentakisphosphate. ATP + 1D-myo-Inositol 1,4,5,6-tetrakisphosphate <=> ADP + 1D-myo-Inositol 1,3,4,5,6-pentakisphosphate (R05801, EC 2.7.1.151). Catalysed by inositol-polyphosphate multikinase: 7457590, 7484353.
1D-myo-Inositol 3-phosphate <=> myo-Inositol. ATP + myo-Inositol <=> ADP + 1D-myo-Inositol 3-phosphate (R07279, EC 2.7.1.64). Catalysed by 1D-myo-inositol 3-kinase: 7468561, 7478531.
Agmatine <=> N-Carbamoylputrescine. Agmatine + H2O <=> N-Carbamoylputrescine + Ammonia (R01416, EC 3.5.3.12). Catalysed by agmatine deiminase: 18105718.
N-Carbamoylputrescine <=> Putrescine. N-Carbamoylputrescine + H2O <=> Putrescine + CO2 + Ammonia (R01152, EC 3.5.1.53). Catalysed by N-carbamoylputrescine amidase: 18098106.
4-Aminobutyraldehyde <=> 4-Aminobutanoate. 4-Aminobutyraldehyde + NADP+ + H2O <=> 4-Aminobutanoate + NADPH + H+ (R01986, EC 1.2.1.3). Catalysed by aldehyde dehydrogenase (NAD+): 18095692, 7453761, 7460961, 7466457, 7479170, 7480051, 7480157, 7481430, 7483487; aldehyde dehydrogenase family 7 member A1: 7475079, 7477690.
4-Aminobutyraldehyde <=> 4-Aminobutanoate. 4-Aminobutyraldehyde + NAD+ + H2O <=> 4-Aminobutanoate + NADH + H+ (R02549, EC 1.2.1.3). Catalysed by aldehyde dehydrogenase (NAD+): 18095692, 7453761, 7460961, 7466457, 7479170, 7480051, 7480157, 7481430, 7483487; aldehyde dehydrogenase family 7 member A1: 7475079, 7477690.
N-Methylputrescine <=> 1-Methylpyrrolinium. N-Methylputrescine + Oxygen + H+ <=> 1-Methylpyrrolinium + Hydrogen peroxide + Ammonia (R04027, EC 1.4.3.21). Catalysed by primary-amine oxidase: 18094397, 7453796, 7458050, 7473402, 7474212, 7474213, 7474214, 7477811, 7492380.
Spermidine <=> 1,3-Diaminopropane + 4-Aminobutyraldehyde. Spermidine + Oxygen + H2O <=> 1,3-Diaminopropane + 4-Aminobutyraldehyde + Hydrogen peroxide (R01914, EC 1.5.3.14). Catalysed by polyamine oxidase: 18102039, 7453763, 7463838, 7483490.
Spermidine <=> Putrescine. Spermidine + Oxygen + H2O <=> Putrescine + 3-Aminopropanal + Hydrogen peroxide (R09077, EC 1.5.3.17). Catalysed by polyamine oxidase: 18106497, 7464825, 7468334, 7468715.
3,4-Dihydroxymandelaldehyde <=> 3,4-Dihydroxyphenylethyleneglycol. 3,4-Dihydroxyphenylethyleneglycol + NAD+ <=> 3,4-Dihydroxymandelaldehyde + NADH + H+ (R04880, EC 1.1.1.1). Catalysed by alcohol dehydrogenase: 18103462, 7489086, 7490826; S-(hydroxymethyl)glutathione dehydrogenase / alcohol dehydrogenase: 7461480, 7464412, 7484069, 7491072, 7496883; alcohol dehydrogenase class-P: 112328255, 112328256, 18099028, 18099029, 18100910, 18109540, 7466418, 7485070.
L-Glutamate 5-semialdehyde <=> L-Glutamate. L-Glutamate 5-semialdehyde + NAD+ + H2O <=> L-Glutamate + NADH + H+ (R00245, EC 1.2.1.88). Catalysed by 1-pyrroline-5-carboxylate dehydrogenase: 18105810.
3'-Phosphoadenylyl sulfate <=> Adenylyl sulfate. 3'-Phosphoadenylyl sulfate + H2O <=> Adenylyl sulfate + Orthophosphate (R00508, EC 3.1.3.7). Catalysed by 3'(2'), 5'-bisphosphate nucleotidase: 112329129, 7490778, 7490799, 7495258; 3'(2'), 5'-bisphosphate nucleotidase / inositol polyphosphate 1-phosphatase: 7479141, 7486102.
alpha-D-Galactose 1-phosphate <=> UDP-alpha-D-galactose. UTP + alpha-D-Galactose 1-phosphate <=> Diphosphate + UDP-alpha-D-galactose (R00502, EC 2.7.7.64). Catalysed by UDP-sugar pyrophosphorylase: 7467856.
UDP-L-arabinose <=> UDP-L-arabinofuranose (R09009, EC 5.4.99.30). Catalysed by reversibly glycosylated polypeptide / UDP-arabinopyranose mutase: 18105769, 18107340, 7454575, 7468140, 7480594, 7491099, 7498218.
Arabinan <=> L-Arabinose. Arabinan + H2O <=> Arabinan + L-Arabinose (R01762, EC 3.2.1.55). Catalysed by alpha-L-arabinofuranosidase: 7464047, 7479632.
UDP-D-galacturonate <=> Pectin. n UDP-D-galacturonate <=> n UDP + Pectin (R05191, EC 2.4.1.43). Catalysed by alpha-1,4-galacturonosyltransferase: 112324535, 112325167, 18097647, 18098150, 18100052, 18105773, 18105982, 18107451, 18109362, 7454325, 7459496, 7486845, 7487113, 7488923, 7489183, 7494027.
Lactose <=> alpha-D-Glucose + D-Galactose. Lactose + H2O <=> alpha-D-Glucose + D-Galactose (R01678, EC 3.2.1.23). Catalysed by beta-galactosidase: 7460240, 7476845; beta-galactosidase: 18096813.
UDP-alpha-D-galactose <=> alpha-D-Galactosyl-(1->3)-1D-myo-inositol. UDP-alpha-D-galactose + myo-Inositol <=> UDP + alpha-D-Galactosyl-(1->3)-1D-myo-inositol (R01192, EC 2.4.1.123). Catalysed by inositol 3-alpha-galactosyltransferase: 18098503, 7455409, 7460481, 7465228, 7468122, 7471087, 7473221, 7492393.
alpha-D-Galactosyl-(1->3)-1D-myo-inositol <=> Raffinose. alpha-D-Galactosyl-(1->3)-1D-myo-inositol + Sucrose <=> myo-Inositol + Raffinose (R02411, EC 2.4.1.82). Catalysed by raffinose synthase: 18098167, 18103547, 18106975, 7457765, 7468974, 7470076, 7473630, 7485462, 7486034.
Raffinose <=> Sucrose. Raffinose + H2O <=> D-Galactose + Sucrose (R01103, EC 3.2.1.22). Catalysed by alpha-galactosidase: 18107910, 7455227, 7455509, 7459809, 7490809.
Raffinose <=> Melibiose. Raffinose + H2O <=> Melibiose + D-Fructose (R02410, EC 3.2.1.26). Catalysed by beta-fructofuranosidase: 18109467, 7458168, 7462252, 7462253, 7465525, 7467570, 7476741, 7491930.
Melibiose <=> D-Glucose. Melibiose + H2O <=> D-Galactose + D-Glucose (R01101, EC 3.2.1.22). Catalysed by alpha-galactosidase: 18107910, 7455227, 7455509, 7459809, 7490809.
Raffinose <=> Stachyose. alpha-D-Galactosyl-(1->3)-1D-myo-inositol + Raffinose <=> myo-Inositol + Stachyose (R03418, EC 2.4.1.67). Catalysed by stachyose synthetase: 18096427, 7495209.
Stachyose <=> D-Gal alpha 1->6D-Gal alpha 1->6D-Glucose. Stachyose + H2O <=> D-Gal alpha 1->6D-Gal alpha 1->6D-Glucose + D-Fructose (R03635, EC 3.2.1.26). Catalysed by beta-fructofuranosidase: 18109467, 7458168, 7462252, 7462253, 7465525, 7467570, 7476741, 7491930.
D-Gal alpha 1->6D-Gal alpha 1->6D-Glucose <=> D-Galactose. D-Gal alpha 1->6D-Gal alpha 1->6D-Glucose + H2O <=> D-Galactose + Melibiose (R05549, EC 3.2.1.22). Catalysed by alpha-galactosidase: 18107910, 7455227, 7455509, 7459809, 7490809.
Raffinose <=> Stachyose. Stachyose + H2O <=> Raffinose + D-Galactose (R03634, EC 3.2.1.22). Catalysed by alpha-galactosidase: 18107910, 7455227, 7455509, 7459809, 7490809.
1-Alkyl-2-acylglycerol <=> 1-Alkyl-2-acylglycerophosphoethanolamine. CDP-ethanolamine + 1-Alkyl-2-acylglycerol <=> CMP + 1-Alkyl-2-acylglycerophosphoethanolamine (R06364, EC 2.7.8.1). Catalysed by ethanolaminephosphotransferase: 127905699, 7485925, 7489388.
sn-Glycerol 3-phosphate <=> Glycerol. sn-Glycerol 3-phosphate + H2O <=> Glycerol + Orthophosphate (R00841, EC 3.1.3.21). Catalysed by (DL)-glycerol-3-phosphatase: 7488971.
sn-Glycerol 3-phosphate <=> Glycerone phosphate. sn-Glycerol 3-phosphate + NAD+ <=> Glycerone phosphate + NADH + H+ (R00842, EC 1.1.1.8). Catalysed by glycerol-3-phosphate dehydrogenase (NAD+): 18094318, 7462766, 7468920, 7473597, 7494387, 7496648.
sn-Glycerol 3-phosphate <=> Glycerol. ATP + Glycerol <=> ADP + sn-Glycerol 3-phosphate (R00847, EC 2.7.1.30). Catalysed by glycerol kinase: 18096692.
sn-Glycerol 3-phosphate <=> Glycerone phosphate. sn-Glycerol 3-phosphate + FAD <=> Glycerone phosphate + FADH2 (R00848, EC 1.1.5.3). Catalysed by glycerol-3-phosphate dehydrogenase: 7463451.
2-Acetyl-1-alkyl-sn-glycero-3-phosphocholine <=> 1-Organyl-2-lyso-sn-glycero-3-phosphocholine. Acetyl-CoA + 1-Organyl-2-lyso-sn-glycero-3-phosphocholine <=> CoA + 2-Acetyl-1-alkyl-sn-glycero-3-phosphocholine (R03437, EC 2.3.1.67). Catalysed by lysophosphatidylcholine acyltransferase / lyso-PAF acetyltransferase: 18105014, 7461735, 7464884, 7483779; lysophospholipid acyltransferase: 7479259, 7490916.
1-Organyl-2-lyso-sn-glycero-3-phosphocholine <=> 1-Radyl-2-acyl-sn-glycero-3-phosphocholine. Acyl-CoA + 1-Organyl-2-lyso-sn-glycero-3-phosphocholine <=> CoA + 1-Radyl-2-acyl-sn-glycero-3-phosphocholine (R03438, EC 2.3.1.23). Catalysed by lysophosphatidylcholine acyltransferase / lyso-PAF acetyltransferase: 18105014, 7461735, 7464884, 7483779.
1-Organyl-2-lyso-sn-glycero-3-phosphocholine <=> 1-Radyl-2-acyl-sn-glycero-3-phosphocholine. 1-Radyl-2-acyl-sn-glycero-3-phosphocholine + H2O <=> 1-Organyl-2-lyso-sn-glycero-3-phosphocholine + Carboxylate (R07387, EC 3.1.1.4). Catalysed by secretory phospholipase A2: 7470103, 7485480; TAG lipase / steryl ester hydrolase / phospholipase A2 / LPA acyltransferase: 7464118, 7473582.
1,2-Diacyl-sn-glycerol <=> Phosphatidate. ATP + 1,2-Diacyl-sn-glycerol <=> ADP + Phosphatidate (R02240, EC 2.7.1.107). Catalysed by diacylglycerol kinase (ATP): 18095665, 7465998, 7479175, 7484732, 7488999, 7490191, 7497406.
1,2-Diacyl-3-beta-D-galactosyl-sn-glycerol <=> 1,2-Diacyl-sn-glycerol. UDP-alpha-D-galactose + 1,2-Diacyl-sn-glycerol <=> UDP + 1,2-Diacyl-3-beta-D-galactosyl-sn-glycerol (R02691, EC 2.4.1.46). Catalysed by 1,2-diacylglycerol 3-beta-galactosyltransferase: 18099909, 18111074, 7465432, 7468702.
1,2-Diacyl-sn-glycerol <=> Triacylglycerol. Phospholipid + 1,2-Diacyl-sn-glycerol <=> Lysophospholipid + Triacylglycerol (R05333, EC 2.3.1.158). Catalysed by phospholipid:diacylglycerol acyltransferase: 18098005, 7475706, 7490955.
1,2-Diacyl-3-beta-D-galactosyl-sn-glycerol <=> Digalactosyl-diacylglycerol. 1,2-Diacyl-3-beta-D-galactosyl-sn-glycerol + UDP-alpha-D-galactose <=> Digalactosyl-diacylglycerol + UDP (R04469, EC 2.4.1.241). Catalysed by digalactosyldiacylglycerol synthase: 7464915, 7488093, 7497644.
1,2-Diacyl-3-beta-D-galactosyl-sn-glycerol <=> 1,2-Diacyl-3-O-[beta-D-galactosyl-(1->6)-beta-D-galactosyl]-sn-glycerol. 2 1,2-Diacyl-3-beta-D-galactosyl-sn-glycerol <=> 1,2-Diacyl-3-O-[beta-D-galactosyl-(1->6)-beta-D-galactosyl]-sn-glycerol + 1,2-Diacyl-sn-glycerol (R04472, EC 2.4.1.184). Catalysed by galactolipid galactosyltransferase: 7468118.
(6E)-8-Hydroxygeraniol <=> (6E)-8-Oxogeranial. (6E)-8-Hydroxygeraniol + 2 NADP+ <=> (6E)-8-Oxogeranial + 2 NADPH + 2 H+ (R08499, EC 1.1.1.324). Catalysed by 8-hydroxygeraniol dehydrogenase: 7455614, 7463857, 7465262, 7475058, 7475061, 7488065.
delta-Carotene <=> epsilon-Carotene (R07840, EC 5.5.1.18). Catalysed by lycopene epsilon-cyclase: 18100367.
3-(Methylthio)propanoate <=> 1,2-Dihydroxy-5-(methylthio)pent-1-en-3-one. 1,2-Dihydroxy-5-(methylthio)pent-1-en-3-one + Oxygen <=> 3-(Methylthio)propanoate + Formate + CO (R07363, EC 1.13.11.53). Catalysed by 1,2-dihydroxy-3-keto-5-methylthiopentene dioxygenase: 7467506, 7473428.
Phytic acid <=> 1-Diphosinositol pentakisphosphate. ATP + Phytic acid <=> ADP + 1-Diphosinositol pentakisphosphate (R05799, EC 2.7.4.24). Catalysed by inositol-hexakisphosphate/diphosphoinositol-pentakisphosphate 1-kinase: 7472565, 7482442.
5-PP-InsP5 <=> 1D-myo-Inositol 1,5-bis(diphosphate) 2,3,4,6-tetrakisphosphate. ATP + 5-PP-InsP5 <=> ADP + 1D-myo-Inositol 1,5-bis(diphosphate) 2,3,4,6-tetrakisphosphate (R08964, EC 2.7.4.24). Catalysed by inositol-hexakisphosphate/diphosphoinositol-pentakisphosphate 1-kinase: 7472565, 7482442.
Pelargonidin <=> Pelargonidin 3-O-glucoside + UDP. Pelargonidin + UDP-glucose <=> Pelargonidin 3-O-glucoside + UDP (R06534, EC 2.4.1.115). Catalysed by anthocyanidin 3-O-glucosyltransferase: 18104516, 7497385.
Lactosylceramide <=> Globotriaosylceramide. H2O + Globotriaosylceramide <=> D-Galactose + Lactosylceramide (R05961, EC 3.2.1.22). Catalysed by alpha-galactosidase: 18107910, 7455227, 7455509, 7459809, 7490809.
Globotriaosylceramide <=> Globoside. H2O + Globoside <=> N-Acetyl-D-galactosamine + Globotriaosylceramide (R05963, EC 3.2.1.52). Catalysed by hexosaminidase: 18095014, 18095016, 7458608, 7462126.
Globoside <=> IV4-alpha-Gal-Gb4Cer. UDP-D-galactose + Globoside <=> UDP + IV4-alpha-Gal-Gb4Cer (R11376, EC 2.4.1.228). Catalysed by lactosylceramide 4-alpha-galactosyltransferase: 7485449, 7487351, 7487465, 7494355.
NORint <=> NOR2 antigen. UDP-D-galactose + NORint <=> UDP + NOR2 antigen (R11377, EC 2.4.1.228). Catalysed by lactosylceramide 4-alpha-galactosyltransferase: 7485449, 7487351, 7487465, 7494355.
GM2 <=> GM1. GM1 + H2O <=> GM2 + D-Galactose (R06010, EC 3.2.1.23). Catalysed by beta-galactosidase: 18096813.
GM3 <=> GM2. GM2 + H2O <=> GM3 + N-Acetyl-D-galactosamine (R06004, EC 3.2.1.52). Catalysed by hexosaminidase: 18095014, 18095016, 7458608, 7462126.
Pectate <=> D-Galacturonate. Pectate + H2O <=> D-Galacturonate + Pectate (R01982, EC 3.2.1.15, 3.2.1.67). Catalysed by polygalacturonase: 18094848, 18100818, 18101275, 18102670, 18102796, 18103897, 18106386, 18106721, 18106728, 18106738, 18106740, 18106741, 18106744, 18106746, 18106747, 18106748, 7459926, 7462983, 7464588, 7465609, 7468975, 7469534, 7469535, 7473629, 7482285, 7495774, 7496835; galacturan 1,4-alpha-galacturonidase: 18105348, 18108396, 18108397, 18109575, 7460766, 7468605, 7469054, 7475901, 7477227, 7477987, 7478851, 7481681, 7487798, 7491350, 7496680.
Pectate <=> 4-(4-Deoxy-alpha-D-gluc-4-enuronosyl)-D-galacturonate. Pectate <=> 4-(4-Deoxy-alpha-D-gluc-4-enuronosyl)-D-galacturonate + Pectate (R02361, EC 4.2.2.2). Catalysed by pectate lyase: 18095377, 18097348, 18099035, 18100132, 18102818, 18105815, 7453817, 7457711, 7457856, 7458080, 7460526, 7467584, 7467675, 7468445, 7469382, 7469793, 7472610, 7477066, 7479851, 7481246, 7483648, 7484524, 7488611, 7491952, 7494805, 7495953.
Phosphatidylethanolamine <=> Phosphatidate. Phosphatidylethanolamine + H2O <=> Ethanolamine + Phosphatidate (R02051, EC 3.1.4.4). Catalysed by phospholipase D1/2: 18096711, 18096739, 18101895, 7468635, 7468855, 7470100, 7475119, 7477219, 7478921, 7480751, 7483104, 7485622, 7490921, 7494030, 7496896, 7496922; phospholipase D3/4: 7458420.
